1307444.5 (emmamglass/PATHGENN): Lysine biosynthesis
Organism: Fusobacterium hwasookii ChDC F300
5 reactions and 12 genes.
The model file names no subsystems; reactions are grouped by the subsystem or pathway that their identifiers have in BiGG, VMH, KEGG or MetaCyc, so a group may be only a fragment of its pathway.
Identifiers like lsp:Bsph_1810 are KEGG genes, often of other species, which seem to stand in for this genome's matching genes.

reaction | equation | compartment | EC | gene rule | PMID
N-Succinyl-LL-2,6-diaminoheptanedioate amidohydrolase | N-Succinyl-L-2,6-diaminopimelate + H2O ⇌ Succinate + LL-2,6-Diaminopimelate | cytosol | 3.5.1.18 | lsp:Bsph_1810 or abri:DFR85_12490 or fhw:RN87_10250 | -
DAPE | LL-2,6-Diaminopimelate ⇌ meso-2,6-Diaminopimelate | cytosol | 5.1.1.7 | egv:EGCR1_14060 | -
Udp-N-Acetylmuramoyl-L-Alanyl-D-Glutamate:(L)-Meso-2,6-Diaminoheptanedioate Gamma-Ligase (Adp-Forming) | UDP-N-acetylmuramoyl-L-alanyl-D-glutamate + ATP + meso-2,6-Diaminopimelate → UDP-N-acetylmuramoyl-L-alanyl-D-gamma-glutamyl-meso-2-6-diaminopimelate + ADP + Phosphate + H+ | cytosol | 6.3.2.13 | smur:BWP33_05770 or fhw:RN87_09440 | -
UDP-N-acetylmuramoyl-L-alanyl-D-glutamyl-meso-2,6-diaminopimeloyl-D-alanyl-D-alanine synthetase | Ala-Ala + UDP-N-acetylmuramoyl-L-alanyl-D-gamma-glutamyl-meso-2-6-diaminopimelate + ATP ⇌ UDP-N-acetylmuramoyl-L-alanyl-D-glutamyl-6-carboxy-L-lysyl-D-alanyl- D-alanine + ADP + Phosphate + H+ | cytosol | 6.3.2.10, 6.3.2.15 | slac:SKTS_14590 or halk:CUU95_12670 or fhw:RN87_04485 or hmo:HM1_1592 | -
2-Aminoadipic Aminotransferase | L-2-Aminoadipate + 2-Oxoglutarate ⇌ 2-Oxoadipate + L-Glutamate | cytosol | 2.6.1.39 | ful:C4N20_08565 or clj:CLJU_c29430 | -